Cardiolipin Biosynthesis CL(16:1(9Z)/18:2(9Z,12Z)/20:0/20:4(8Z,11Z,14Z,17Z)) (SMP0084236, PW085254)

Organism: Caenorhabditis elegans
Category: Metabolite Pathway / Metabolic

Description:
Cardiolipin (CL) is an important component of the inner mitochondrial membrane where it constitutes about 20% of the total lipid composition. It is essential for the optimal function of numerous enzymes that are involved in mitochondrial energy metabolism (Wikipedia). Cardiolipin biosynthesis occurs mainly in the mitochondria, but there also exists an alternative synthesis route for CDP-diacylglycerol that takes place in the endoplasmic reticulum. This second route may supplement this pathway. All membrane-localized enzymes are coloured dark green in the image. First, dihydroxyacetone phosphate (or glycerone phosphate) from glycolysis is used by the cytosolic enzyme glycerol-3-phosphate dehydrogenase [NAD(+)] to synthesize sn-glycerol 3-phosphate. Second, the mitochondrial outer membrane enzyme glycerol-3-phosphate acyltransferase esterifies an acyl-group to the sn-1 position of sn-glycerol 3-phosphate to form 1-acyl-sn-glycerol 3-phosphate (lysophosphatidic acid or LPA). Third, the enzyme 1-acyl-sn-glycerol-3-phosphate acyltransferase converts LPA into phosphatidic acid (PA or 1,2-diacyl-sn-glycerol 3-phosphate) by esterifying an acyl-group to the sn-2 position of the glycerol backbone. PA is then transferred to the inner mitochondrial membrane to continue cardiolipin synthesis. Fourth, magnesium-dependent phosphatidate cytidylyltransferase catalyzes the conversion of PA into CDP-diacylglycerol. Fifth, CDP-diacylglycerol--glycerol-3-phosphate 3-phosphatidyltransferase synthesizes phosphatidylglycerophosphate (PGP). Sixth, phosphatidylglycerophosphatase and protein-tyrosine phosphatase dephosphorylates PGP to form phosphatidylglycerol (PG). Last, cardiolipin synthase catalyzes the synthesis of cardiolipin by transferring a phosphatidyl group from a second CDP-diacylglycerol to PG.

Reactions and transport:
1. NADH + Dihydroxyacetone phosphate + Hydrogen Ion => NAD + Glycerol 3-phosphate; enzyme: Glycerol-3-phosphate dehydrogenase [NAD(+)], cytoplasmic (gpdh-2)
2. Palmitoleyl-CoA + Glycerol 3-phosphate => Coenzyme A + LPA(16:1(9Z)/0:0); enzyme: Probable glycerol-3-phosphate acyltransferase, mitochondrial (acl-6)
3. Linoleoyl-CoA + LPA(16:1(9Z)/0:0) => Coenzyme A + PA(16:1(9Z)/18:2(9Z,12Z)); enzyme: Putative 1-acyl-sn-glycerol-3-phosphate acyltransferase acl-1 (acl-1)
4. Transport: PA(16:1(9Z)/18:2(9Z,12Z)) [Mitochondrial Outer Membrane] => PA(16:1(9Z)/18:2(9Z,12Z)) [Mitochondrial Inner Membrane]
5. PA(16:1(9Z)/18:2(9Z,12Z)) + Cytidine triphosphate => Pyrophosphate + CDP-DG(16:1(9Z)/18:2(9Z,12Z)); enzyme: Phosphatidate cytidylyltransferase (cdgs-1); EC 2.7.7.41
6. CDP-DG(16:1(9Z)/18:2(9Z,12Z)) + Glycerol 3-phosphate => Cytidine monophosphate + PGP(16:1(9Z)/18:2(9Z,12Z)); enzyme: CDP-diacylglycerol--glycerol-3-phosphate 3-phosphatidyltransferase (pgs-1); EC 2.7.8.5
7. Water + PGP(16:1(9Z)/18:2(9Z,12Z)) => PG(16:1(9Z)/18:2(9Z,12Z)) + Phosphate; enzyme: Uncharacterized protein (F13D11.3)
8. PG(16:1(9Z)/18:2(9Z,12Z)) + CDP-DG(20:0/20:4(8Z,11Z,14Z,17Z)) => Cytidine monophosphate + CL(16:1(9Z)/18:2(9Z,12Z)/20:0/20:4(8Z,11Z,14Z,17Z)); enzyme: Probable cardiolipin synthase (CMP-forming) (crls-1)

Linked pathways:
Glycolysis via Dihydroxyacetone phosphate

Proteins:
Probable glycerol-3-phosphate dehydrogenase 2 (gpdh-2, P34517); Probable cardiolipin synthase (CMP-forming) (crls-1, O01916); Uncharacterized protein (F13D11.3, Q19388); CDP-diacylglycerol--glycerol-3-phosphate 3-phosphatidyltransferase (pgs-1, Q9BL79); Phosphatidate cytidylyltransferase (cdgs-1, P53439); Putative 1-acyl-sn-glycerol-3-phosphate acyltransferase acl-1 (acl-1, Q93841); Probable glycerol-3-phosphate acyltransferase, mitochondrial (acl-6, Q22949)

Metabolites:
CDP-DG(16:1(9Z)/18:2(9Z,12Z)); CDP-DG(20:0/20:4(8Z,11Z,14Z,17Z)); CL(16:1(9Z)/18:2(9Z,12Z)/20:0/20:4(8Z,11Z,14Z,17Z)); Coenzyme A; Cytidine monophosphate; Cytidine triphosphate; Dihydroxyacetone phosphate; Glycerol 3-phosphate; Hydrogen Ion; LPA(16:1(9Z)/0:0); Linoleoyl-CoA; NAD; NADH; PA(16:1(9Z)/18:2(9Z,12Z)); PG(16:1(9Z)/18:2(9Z,12Z)); PGP(16:1(9Z)/18:2(9Z,12Z)); Palmitoleyl-CoA; Phosphate; Pyrophosphate; Water

References:
PMID 22409430, PMID 28978773, PMID 26121959, PMID 7906398, PMID 9851916, PMID 24449268